Anaplerotic Reactions in an organism or community that the file does not name
Subsystem of 138 (SBRG/bigg_models), a genome-scale metabolic model of an organism or community that the file does not name. It holds 8 reactions and 10 genes.

1. Isocitrate lyase (ICL), EC 4.1.3.1
   Isocitrate → Glyoxylate + Succinate  (cytosol)
   Genes: ECO103_4759

2. Malate synthase (MALS), EC 2.3.3.9
   Glyoxylate + Acetyl-CoA + H2O → H+ + L-Malate + CoA  (cytosol)
   Genes: ECO103_4758 or ECO103_3652

3. Malic enzyme (NAD) (ME1), EC 1.1.1.38, 1.1.1.39
   NAD+ + L-Malate → NADH + CO2 + Pyruvate  (cytosol)
   Genes: ECO103_1608

4. Malic enzyme (NADP) (ME2), EC 1.1.1.40
   NADP+ + L-Malate → CO2 + Pyruvate + NADPH  (cytosol)
   Genes: ECO103_2972

5. Inorganic diphosphatase (PPA), EC 3.6.1.1
   Diphosphate + H2O → 2 Phosphate + H+  (cytosol)
   Genes: ECO103_3286 or ECO103_5023 or ECO103_3019

6. Inorganic triphosphatase (PPA2), EC 3.6.1.25
   Inorganic triphosphate + H2O → Diphosphate + Phosphate + H+  (cytosol)
   Genes: ECO103_3019 or ECO103_3286

7. Phosphoenolpyruvate carboxylase (PPC), EC 4.1.1.31
   Phosphoenolpyruvate + CO2 + H2O → Oxaloacetate + Phosphate + H+  (cytosol)
   Genes: ECO103_4712

8. Phosphoenolpyruvate carboxykinase (PPCK), EC 4.1.1.49
   ATP + Oxaloacetate → Phosphoenolpyruvate + ADP + CO2  (cytosol)
   Genes: ECO103_4121

Genes: ECO103_4759, ECO103_4758, ECO103_3652, ECO103_1608, ECO103_2972, ECO103_3286, ECO103_5023, ECO103_3019, ECO103_4712, ECO103_4121